One subsystem of AGORA2 Staphylococcus aureus subsp aureus CGS01, a genome-scale metabolic model of Staphylococcus aureus subsp aureus CGS01, version 2.01: 6 reactions and 8 genes.

1. N-acetylglutamate synthase, EC 2.3.1.1
   Acetyl-CoA + L-glutamate => N-acetyl-L-glutamate(2-) + CoA + H+  (cytosol)
   Genes: 543539.3.452_19_1.peg or 543539.3.452_19_1.peg

2. Acetylornithine deacetylase, reversible, EC 3.5.1.14, 3.5.1.16
   N(2)-acetyl-L-ornithine + H2O <=> Acetate + Ornithine  (cytosol)
   Genes: 543539.3.1432.peg or 543539.3.450_8.peg

3. ornithine carbamoyltransferase, EC 2.1.3.3
   Carbamoyl phosphate + Ornithine <=> L-citrulline + H+ + phosphate  (cytosol)
   Genes: 543539.3.1773_21.peg or 543539.3.2546_21.peg or 543539.3.821_21.peg

4. N-acetyl-g-glutamyl-phosphate reductase, EC 1.2.1.38
   2-acetamido-5-oxopentanoate + NADP+ + phosphate <=> N-acetyl-L-gamma-glutamyl phosphate(3-) + H+ + NADPH  (cytosol)
   Genes: 543539.3.453.peg

5. Arginase, EC 3.5.3.1
   L-arginine + H2O => Ornithine + Urea  (cytosol)
   Genes: CGSSA01_RS28555

6. Spermidine Synthase, EC 2.5.1.16
   S-Adenosylmethioninamine + Putrescine => 5-Methylthioadenosine + H+ + Spermidine  (cytosol)

Subsystem: Urea cycle